# Butanoate metabolism - Staphylococcus aureus subsp. aureus USA300_FPR3757 (CA-MRSA)
KEGG pathway saa00650
Organism: Staphylococcus aureus subsp. aureus USA300_FPR3757 (CA-MRSA) (Prokaryotes > Bacteria > Bacilli > Staphylococcus)
Projected from a reference pathway through KEGG orthologs, so not all of it need apply to this organism.
Class: Metabolism > Carbohydrate metabolism

[Reactions]
Acetyl-CoA <=> Acetoacetyl-CoA. 2 Acetyl-CoA <=> CoA + Acetoacetyl-CoA (R00238, EC 2.3.1.9). Catalysed by acetyl-CoA C-acetyltransferase: vraB (SAUSA300_0560), SAUSA300_0355.
Acetoacetyl-CoA + Acetyl-CoA => (S)-3-Hydroxy-3-methylglutaryl-CoA. (S)-3-Hydroxy-3-methylglutaryl-CoA + CoA <=> Acetyl-CoA + H2O + Acetoacetyl-CoA (R01978, EC 2.3.3.10). Catalysed by hydroxymethylglutaryl-CoA synthase: SAUSA300_2484.
4-Aminobutanoate <=> Succinate semialdehyde. 4-Aminobutanoate + 2-Oxoglutarate <=> Succinate semialdehyde + L-Glutamate (R01648, EC 2.6.1.19). Catalysed by 4-aminobutyrate aminotransferase: SAUSA300_2539.
Succinate <=> Fumarate. Quinone + Succinate <=> Hydroquinone + Fumarate (R02164, EC 1.3.5.1). Catalysed by succinate dehydrogenase flavoprotein subunit: sdhA (SAUSA300_1047); succinate dehydrogenase iron-sulfur subunit: sdhB (SAUSA300_1048); succinate dehydrogenase cytochrome b subunit: sdhC (SAUSA300_1046).
Pyruvate => Acetyl-CoA. Acetyl-CoA + Formate <=> CoA + Pyruvate (R00212, EC 2.3.1.54). Catalysed by formate C-acetyltransferase: pflB (SAUSA300_0220).
Pyruvate => (S)-2-Acetolactate. (S)-2-Acetolactate + CO2 <=> 2 Pyruvate (R00226, EC 2.2.1.6). Catalysed by acetolactate synthase I/II/III large subunit: alsS (SAUSA300_2166), ilvB (SAUSA300_2007); acetolactate synthase I/III small subunit: ilvN (SAUSA300_2008).
(S)-2-Acetolactate => (R)-Acetoin. (S)-2-Acetolactate <=> (R)-Acetoin + CO2 (R02948, EC 4.1.1.5). Catalysed by acetolactate decarboxylase: budA (SAUSA300_2165), budA (SAUSA300_2536).
(R)-Acetoin <=> (R,R)-Butane-2,3-diol. (R,R)-Butane-2,3-diol + NAD+ <=> (R)-Acetoin + NADH + H+ (R02946, EC 1.1.1.4). Catalysed by meso-butanediol dehydrogenase / (S,S)-butanediol dehydrogenase / diacetyl reductase: SAUSA300_0129.
Diacetyl => (R)-Acetoin. (R)-Acetoin + NAD+ <=> Diacetyl + NADH + H+ (R02855, EC 1.1.1.303). Catalysed by meso-butanediol dehydrogenase / (S,S)-butanediol dehydrogenase / diacetyl reductase: SAUSA300_0129.
Diacetyl => (S)-Acetoin. Diacetyl + NADH + H+ <=> (S)-Acetoin + NAD+ (R09078, EC 1.1.1.304). Catalysed by meso-butanediol dehydrogenase / (S,S)-butanediol dehydrogenase / diacetyl reductase: SAUSA300_0129.
(S)-Acetoin <=> (S,S)-Butane-2,3-diol. (S,S)-Butane-2,3-diol + NAD+ <=> (S)-Acetoin + NADH + H+ (R03707, EC 1.1.1.76). Catalysed by meso-butanediol dehydrogenase / (S,S)-butanediol dehydrogenase / diacetyl reductase: SAUSA300_0129.
Pyruvate => Acetyl-CoA. 2 Reduced ferredoxin + Acetyl-CoA + CO2 + 2 H+ <=> 2 Oxidized ferredoxin + Pyruvate + CoA (R01196, EC 1.2.7.11). Catalysed by 2-oxoglutarate/2-oxoacid ferredoxin oxidoreductase subunit alpha: SAUSA300_1182; 2-oxoglutarate/2-oxoacid ferredoxin oxidoreductase subunit beta: SAUSA300_1183.
Butanal => Butanoyl-CoA. Butanal + CoA + NAD+ <=> Butanoyl-CoA + NADH + H+ (R01172, EC 1.2.1.10). Catalysed by acetaldehyde dehydrogenase / alcohol dehydrogenase: adhE (SAUSA300_0151).
(S)-3-Hydroxybutanoyl-CoA <=> Acetoacetyl-CoA. (S)-3-Hydroxybutanoyl-CoA + NAD+ <=> Acetoacetyl-CoA + NADH + H+ (R01975, EC 1.1.1.35). Catalysed by 3-hydroxyacyl-CoA dehydrogenase: SAUSA300_0226.
meso-2,3-Butanediol <=> (R)-Acetoin. meso-2,3-Butanediol + NAD+ <=> (R)-Acetoin + NADH + H+ (R10505, EC 1.1.1.-). Catalysed by meso-butanediol dehydrogenase / (S,S)-butanediol dehydrogenase / diacetyl reductase: SAUSA300_0129.
